AGORA2 Escherichia coli MP021566 1: Terpenoid backbone biosynthesis
Organism: Escherichia coli MP021566 1
20 reactions and 16 genes.

1. 1-deoxy-D-xylulose 5-phosphate synthase, EC 4.1.3.37
   Glyceraldehyde 3-phosphate + H+ + Pyruvate -> CO2 + 1-deoxy-D-xylulose 5-phosphate  (cytosol)
   Genes: 1116138.3.876.peg

2. 1-deoxy-D-xylulose reductoisomerase, reversible, EC 1.1.1.267
   1-deoxy-D-xylulose 5-phosphate + H+ + NADPH <-> 2-C-methyl-D-erythritol 4-phosphate + NADP+  (cytosol)
   Genes: ECMP0215661_RS19910 or WP_000811923.1

3. 2-C-methyl-D-erythritol 4-phosphate cytidylyltransferase, EC 2.7.7.60
   2-C-methyl-D-erythritol 4-phosphate + CTP + H+ -> 4-(cytidine 5-diphospho)-2-C-methyl-D-erythritol + Diphosphate  (cytosol)
   Genes: ECMP0215661_RS06675 or WP_000246135.1

4. 4-(cytidine 5-diphospho)-2-C-methyl-D-erythritol kinase, EC 2.7.1.148
   4-(cytidine 5-diphospho)-2-C-methyl-D-erythritol + ATP -> 2-phospho-4-(cytidine 5-diphospho)-2-C-methyl-D-erythritol + ADP + H+  (cytosol)
   Genes: ECMP0215661_RS14680

5. 2-C-methyl-D-erythritol 2,4-cyclodiphosphate synthase, EC 4.6.1.12
   2-phospho-4-(cytidine 5-diphospho)-2-C-methyl-D-erythritol -> 2-C-methyl-D-erythritol 2,4-cyclodiphosphate + CMP  (cytosol)
   Genes: ECMP0215661_RS06680 or WP_001219242.1

6. 2C-methyl-D-erythritol 2,4 cyclodiphosphate dehydratase, EC 1.17.7.1
   2-C-methyl-D-erythritol 2,4-cyclodiphosphate + NADH -> 1-hydroxy-2-methyl-2-(E)-butenyl 4-diphosphate + H2O + NAD+  (cytosol)
   Genes: ECMP0215661_RS07940

7. 1-hydroxy-2-methyl-2-(E)-butenyl 4-diphosphate reductase (dmpp), EC 1.17.1.2
   1-hydroxy-2-methyl-2-(E)-butenyl 4-diphosphate + H+ + NADH -> Dimethylallyl diphosphate + H2O + NAD+  (cytosol)
   Genes: WP_001751027.1 or ECMP0215661_RS20605

8. Dimethylallyl-diphosphate:aspulvinone-E dimethylallyltransferase
   Aspulvinone E + 2 Dimethylallyl diphosphate <-> Aspulvinone H + 2 Diphosphate  (cytosol)
   Genes: ECMP0215661_RS22440

9. 4-hydroxy-3-methylbut-2-enyl diphosphate reductase (NADP), reversible, EC 1.17.1.2
   1-hydroxy-2-methyl-2-(E)-butenyl 4-diphosphate + H+ + NADPH <-> Dimethylallyl diphosphate + H2O + NADP+  (cytosol)
   Genes: ECMP0215661_RS20605 or WP_001751027.1

10. dimethylallyl-diphosphate:leachianone-G 2-dimethylallyltransferase
   Dimethylallyl diphosphate + Leachianone G <-> Diphosphate + Sophoraflavanone G  (cytosol)
   Genes: ECMP0215661_RS21630

11. dimethylallyl-diphosphate:naringenin 8-dimethylallyltransferase
   Dimethylallyl diphosphate + Naringenin <-> Flavaprenin + Diphosphate  (cytosol)
   Genes: ECMP0215661_RS00740

12. 1-hydroxy-2-methyl-2-(E)-butenyl 4-diphosphate reductase (ipdp), EC 1.17.1.2
   1-hydroxy-2-methyl-2-(E)-butenyl 4-diphosphate + H+ + NADH -> H2O + Isopentenyl diphosphate + NAD+  (cytosol)
   Genes: ECMP0215661_RS20605 or WP_001751027.1

13. geranylgeranyltranstransferase, EC 2.5.1.81
   2-trans,6-trans,10-trans-geranylgeranyl diphosphate(3-) + Isopentenyl diphosphate -> all-trans-Pentaprenyl diphosphate + Diphosphate  (cytosol)
   Genes: ECMP0215661_RS04475

14. trans-pentaprenyltranstransferase, EC 2.5.1.90
   Isopentenyl diphosphate + all-trans-Pentaprenyl diphosphate -> all-trans-Hexaprenyl diphosphate + Diphosphate  (cytosol)
   Genes: ECMP0215661_RS04475

15. trans-hexaprenyltranstransferase, EC 2.5.1.30
   all-trans-Hexaprenyl diphosphate + Isopentenyl diphosphate -> all-trans-Heptaprenyl diphosphate + Diphosphate  (cytosol)
   Genes: ECMP0215661_RS04475

16. all-trans-Heptaprenyltransferase, EC 2.5.1.90
   all-trans-Heptaprenyl diphosphate + Isopentenyl diphosphate -> all-trans-Octaprenyl diphosphate + Diphosphate  (cytosol)
   Genes: ECMP0215661_RS04475

17. prenyl transferase, EC 2.5.1.30
   Farnesyl diphosphate + 4 Isopentenyl diphosphate -> all-trans-Heptaprenyl diphosphate + 4 Diphosphate  (cytosol)

18. isopentenyl-diphosphateNAD(P)+ oxidoreductase, EC 1.17.1.2
   1-hydroxy-2-methyl-2-(E)-butenyl 4-diphosphate + H+ + NADPH -> H2O + Isopentenyl diphosphate + NADP+  (cytosol)
   Genes: ECMP0215661_RS20605 or WP_001751027.1

19. S-prenyl-L-cysteine:oxygen oxidoreductase
   H2O + O2 + Prenyl-L-cysteine -> L-cysteine + Hydrogen peroxide + Prenal  (cytosol)
   Genes: WP_001295196.1

20. solanesyl-diphosphate:4-hydroxybenzoate nonaprenyltransferase
   4-hydroxybenzoate + all-trans-Nonaprenyl diphosphate; solanesyl diphosphate <-> Nonaprenyl-4-hydroxybenzoate + Diphosphate  (cytosol)
   Genes: ECMP0215661_RS22440